2702.487 (emmamglass/bacterialvaginosis_interactions): Exchange and demand reactions
Organism: Gardnerella vaginalis
99 reactions.

Boundary reactions, extracellular, both ways: Ala-Ala; Farnesyldiphosphate; Catechol; 3MOP; Malonyl-CoA; Tetradecenoyl-CoA; Celloheptaose; fructoselysine; L-Prolinylglycine; Co3+; Acetyl-ACP; Sphinganine 1-phosphate; Selenite; TPP; Cl-; L-ala-L-his; hexadecanoyl-acp; Ca2+; Supraene; 3-Methyl-2-oxobutanoate; fe3; Mn2+; Dethiobiotin; L-ala-L-leu; Selenocysteine; L-alanine-D-glutamate-meso-2,6-diaminoheptanedioate-D-alanine; Citrate; K+; Na+; Farnesylfarnesylgeraniol; FADH2; tetracosanoate; 5-Methyltetrahydrofolate; UDP-N-acetylglucosamine; Oxaloacetate; Mg; dAMP; Tetrathionate; L-ala-L-gln; L-met-L-ala; H2O; H+; Sulfite; methymenaquinol 7; L-Alanine; L-Arginine; L-Asparagine; L-Aspartate; L-Cysteine; L-Glutamine; L-Glutamate; Glycine; L-Histidine; L-Isoleucine; L-Leucine; L-Lysine; L-Methionine; L-Phenylalanine; L-Proline; L-Serine; L-Threonine; L-Tryptophan; L-Tyrosine; L-Valine; D-Glucose; Co2+; Fe2+; Dihydropteroate; Galactose; Phosphopantetheine; 4MOP; Quinolinate; Dephospho-CoA; Putrescine; N-Acetylputrescine; Succinate; Niacin; 4-Hydroxybutanoate; Pantoate; Prephenate; 2-Hydroxybutyrate; PACT; LL-2,6-Diaminopimelate; Citrulline; Cadaverine; 5-10-Methylenetetrahydrofolate; 2-Dehydropantoate; N-Acetyl-D-glucosamine1-phosphate; FAD; NH3; Nitrite; Sarcosine; L-Malate; Sulfate; Selenate; O2; 6-hydroxymethyl dihydropterin; N2.

Boundary reactions, cytosol, leaves the system: Biomass.